16bestgem Ectocarpus sp6 SP: L-tyrosine biosynthesis I
Organism: Ectocarpus
3 reactions and 8 genes.

1. Chorismate pyruvatemutase (CHORISMATEMUT-RXN)
   chorismate <-> prephenate  (cytosol)
   Genes: Ecto_sp6_S_contig4_11613_1

2. prephenate dehydrogenase (NAD+) (PREPHENATEDEHYDROG-RXN)
   prephenate + NAD+ -> 3-(4-hydroxyphenyl)pyruvate + CO2 + NADH  (cytosol)
   Genes: Ecto_sp6_S_contig3_9030_1

3. L-Tyrosine:2-oxoglutarate aminotransferase (TYROSINE-AMINOTRANSFERASE-RXN)
   L-tyrosine + 2-oxoglutarate <-> 3-(4-hydroxyphenyl)pyruvate + L-glutamate  (cytosol)
   Genes: (Ecto_sp6_S_contig57_14301_1) or (Ecto_sp6_S_contig5_13217_1) or (Ecto_sp6_S_contig3_9030_1) or (Ecto_sp6_S_contig45_12543_1) or (Ecto_sp6_S_contig94_18549_1) or (Ecto_sp6_S_contig16_4473_1) or (Ecto_sp6_S_contig12_2023_1)